Citric acid cycle in Escherichia coli str K 12 substr MDS42
Subsystem of AGORA2 Escherichia coli str K 12 substr MDS42, a genome-scale metabolic model of Escherichia coli str K 12 substr MDS42, version 2.01. It holds 23 reactions and 30 genes.

reaction | equation | compartment | EC | gene rule | PMID
ACONTa: aconitase (half-reaction A, Citrate hydro-lyase) | Citrate <=> cis-Aconitate + H2O | cytosol | 4.2.1.3 | ECMDS42_RS00570 or (ECMDS42_RS05515 and ECMDS42_RS05515) | -
ACONTb: aconitase (half-reaction B, Isocitrate hydro-lyase) | cis-Aconitate + H2O <=> Isocitrate | cytosol | 4.2.1.3 | ECMDS42_RS00570 or (ECMDS42_RS05515 and ECMDS42_RS05515) | -
ICDHxi: isocitrate dehydrogenase NAD irreversible | Isocitrate + NAD+ => 2-Oxoglutarate + CO2 + NADH | cytosol | - | - | -
r0163c: 2-oxoglutarate dehydrogenase | 2-Oxoglutarate + H+ + Thiamine diphosphate => 3-Carboxy-1-hydroxypropyl-ThPP + CO2 | cytosol | 1.2.4.2 | 1110693.3.107_13.peg or 1110693.3.579_11.peg or 1110693.3.580_12.peg | -
3CARLPDH: 3-Carboxy-1-hydroxypropyl-ThPP:lipoamide | 3-Carboxy-1-hydroxypropyl-ThPP + lipoamide <=> S-Succinyldihydrolipoamide + Thiamine diphosphate | cytosol | 1.2.4.2 | 1110693.3.107_13.peg or 1110693.3.579_11.peg or 1110693.3.580_12.peg | -
ICDHy: Isocitrate Dehydrogenase (NADP) | Isocitrate + NADP+ => 2-Oxoglutarate + CO2 + NADPH | cytosol | 1.1.1.42 | 1110693.3.959_7.peg | -
ICL: Isocitrate lyase | Isocitrate => glyoxylate + Succinate | cytosol | 4.1.3.1 | 1110693.3.3440_41.peg | -
SUCD1i: succinate dehydrogenase | FAD + Succinate => FADH2 + Fumarate | cytosol | - | - | -
FRD2: fumarate reductase | Fumarate + Menaquinol 8 => Menaquinone 8 + Succinate | cytosol | 1.3.99.1 | 1110693.3.3594_26.peg or 1110693.3.3595_24.peg | -
SUCDimq: succinate dehydrogenase (irreversible) (menaquinone8) | Menaquinone 8 + Succinate => Fumarate + Menaquinol 8 | cytosol | - | 1110693.3.574_29.peg or 1110693.3.575_33.peg | -
FRD3: fumarate reductase | 2-Demethylmenaquinol 8 + Fumarate => 2-Demethylmenaquinone 8 + Succinate | cytosol | 1.3.99.1 | 1110693.3.3594_26.peg or 1110693.3.3595_24.peg | -
SUCDi: succinate dehydrogenase (irreversible) | Ubiquinone-8 + Succinate => Fumarate + Ubiquinol-8 | cytosol | 1.3.5.2 | 1110693.3.574_29.peg or 1110693.3.575_33.peg | -
FRD7: fumarate reductase | Fumarate + Ubiquinol-8 => Ubiquinone-8 + Succinate | cytosol | 1.3.99.1 | - | -
SUCOAS: succinyl-CoA synthetase (ADP-forming) | ATP + CoA + Succinate <=> ADP + phosphate + Succinyl-CoA | cytosol | 6.2.1.5 | 1110693.3.581_21.peg or 1110693.3.582_20.peg | -
r0556ci: succinyl-CoA:enzyme N6-(dihydrolipoyl)lysine S-succinyltransferase, irreversible | dihydrolipoamide + Succinyl-CoA => S-Succinyldihydrolipoamide + CoA | cytosol | - | 1110693.3.107_13.peg or 1110693.3.579_11.peg or 1110693.3.580_12.peg | -
FUM: Fumarase | Fumarate + H2O <=> L-malate | cytosol | 4.2.1.2 | 1110693.3.1277_36.peg or 1110693.3.1278_34.peg or 1110693.3.3562_35.peg or 1110693.3.3579_36.peg | -
MALFADOi: (S)-Malate:FAD oxidoreductase, irreversible | FAD + L-malate => FADH2 + Oxaloacetate | cytosol | - | ECMDS42_RS09110 | -
MDH: Malate Dehydrogenase | L-malate + NAD+ <=> H+ + NADH + Oxaloacetate | cytosol | 1.1.1.299, 1.1.1.37 | 1110693.3.2688_38.peg | -
OAASr: Oxaloacetate synthase, reversible | Citrate + CoA + H+ <=> Acetyl-CoA + H2O + Oxaloacetate | cytosol | 2.3.3.1, 2.3.3.3, 4.1.3.7 | 1110693.3.573.peg | -
PPCK: phosphoenolpyruvate carboxykinase | ATP + Oxaloacetate => ADP + CO2 + Phosphoenolpyruvate | cytosol | 4.1.1.49 | - | -
ME1: malic enzyme (NAD) | L-malate + NAD+ => CO2 + NADH + Pyruvate | cytosol | 1.1.1.38 | ECMDS42_RS06115 | -
CITL: Citrate Lyase | Citrate => Acetate + Oxaloacetate | cytosol | 4.1.3.6 | ECMDS42_RS02440 or ECMDS42_RS02435 or ECMDS42_RS02445 | -
SUCD4: succinate dehyrdogenase | FADH2 + Ubiquinone-8 <=> FAD + Ubiquinol-8 | cytosol | 1.3.99.1 | ((ECMDS42_RS18450 or ECMDS42_RS02945) and (ECMDS42_RS02940 or ECMDS42_RS18455)) or ECMDS42_RS02930 or ECMDS42_RS02935 | -